One subsystem of AGORA2 Staphylococcus aureus subsp aureus IS 105, a genome-scale metabolic model of Staphylococcus aureus subsp aureus IS 105, version 2.01: 8 reactions and 10 genes.

1. 4-hydroxy-tetrahydrodipicolinate synthase
   L-Aspartate 4-semialdehyde + Pyruvate ⇌ 4-hydroxy-tetrahydrodipicolinate + H2O + H+  (cytosol)
   Genes: 904781.3.1493.peg

2. 4-hydroxy-tetrahydrodipicolinate reductase
   4-hydroxy-tetrahydrodipicolinate + H+ + NADH ⇌ H2O + NAD+ + 2,3,4,5-Tetrahydrodipicolinate  (cytosol)
   Genes: 904781.3.1494.peg

3. L,L-diaminopimelate aminotransferase (irreversible)
   L-glutamate + H2O + H+ + 2,3,4,5-Tetrahydrodipicolinate → LL-2,6-Diaminoheptanedioate + 2-Oxoglutarate  (cytosol)
   Genes: 904781.3.1495.peg

4. diaminopimelate epimerase, EC 5.1.1.7
   LL-2,6-Diaminoheptanedioate ⇌ meso-2,6-Diaminoheptanedioate  (cytosol)
   Genes: IS105_RS11665
   MetaNetX MNXR1432

5. diaminopimelate decarboxylase, EC 4.1.1.20
   meso-2,6-Diaminoheptanedioate + H+ → CO2 + L-lysine  (cytosol)
   Genes: 904781.3.2272_21.peg or 904781.3.675_21.peg
   MetaNetX MNXR1430

6. lysine decarboxylase, EC 4.1.1.18
   H+ + L-lysine → 1,5-Diaminopentane + CO2  (cytosol)
   Genes: IS105_RS07965
   MetaNetX MNXR3346

7. Acetyl-L,L-diaminopimelate aminotransferase, EC 2.6.1.-
   2-Oxoglutarate + N6-Acetyl-LL-2,6-diaminoheptanedioate ⇌ N Acetyl L 2 amino 6 oxopimelate + L-glutamate  (cytosol)
   Genes: 904781.3.1496.peg or 904781.3.925.peg
   MetaNetX MNXR36038

8. N-acetyl-L,L-diaminopimelate deacetylase irreversible
   H2O + N6-Acetyl-LL-2,6-diaminoheptanedioate → LL-2,6-Diaminoheptanedioate + Acetate  (cytosol)
   Genes: 904781.3.1497_18.peg

Subsystem: Lysine metabolism